KBase model GCF_000196395.1: Sulfur metabolism
Organism: Aeromonas salmonicida subsp. salmonicida A449
4 reactions and 2 genes.
The model file names no subsystems; reactions are grouped by the subsystem or pathway that their identifiers have in BiGG, VMH, KEGG or MetaCyc, so a group may be only a fragment of its pathway.

1. AMP,sulfite:thioredoxin-disulfide oxidoreductase(adenosine-5'-phosphosulfate-forming), EC 1.8.4.10
   APS + trdrd => AMP + H+ + Sulfite + trdox  (cytosol)
   Genes: ASA_RS04770
   KEGG R07176

2. thiosulfate:cyanide sulfurtranserase, EC 2.8.1.1
   HCN + H2S2O3 <=> H+ + Sulfite + Thiocyanate  (cytosol)
   Genes: ASA_RS21210
   KEGG R01931

3. hydrogen-sulfide:NADP+ oxidoreductase, EC 1.8.1.2, 1.8.2.2
   3 NADPH + 3 H+ + Sulfite => 3 H2O + 3 NADP + H2S  (cytosol)
   KEGG R00858

4. adenosine 3',5'-bisphosphate,sulfite:oxidized-thioredoxin oxidoreductase (3'-phosphoadenosine-5'-phosphosulfate -forming), EC 1.8.4.8
   3-phosphoadenylylsulfate + trdrd => Adenosine 3-5-bisphosphate + H+ + Sulfite + trdox  (cytosol)
   Genes: ASA_RS04770
   KEGG R02021